Pathway: beta-Alanine metabolism - Pseudomonas putida BIRD-1
KEGG pathway ppb00410
Organism: Pseudomonas putida BIRD-1 (Prokaryotes > Bacteria > other Gammaproteobacteria > Pseudomonas)
Genes are placed on KEGG's reference pathway by orthology. The organism may not use every step.
Class: Metabolism > Metabolism of other amino acids

Pyrimidine degradation, uracil => beta-alanine, thymine => 3-aminoisobutanoate (module M00046, complete in this genome)
1. Uracil <=> 5,6-Dihydrouracil. 5,6-Dihydrouracil + NAD+ <=> Uracil + NADH + H+ (R00977, EC 1.3.1.1). Catalysed by dihydropyrimidine dehydrogenase (NAD+) subunit PreT: PPUBIRD1_1783; dihydropyrimidine dehydrogenase (NAD+) subunit PreA: PPUBIRD1_1782.
2. 5,6-Dihydrouracil <=> 3-Ureidopropionate. 5,6-Dihydrouracil + H2O <=> 3-Ureidopropionate (R02269, EC 3.5.2.2). Catalysed by dihydropyrimidinase: PPUBIRD1_1784.
3. 3-Ureidopropionate <=> beta-Alanine. 3-Ureidopropionate + H2O <=> beta-Alanine + CO2 + Ammonia (R00905, EC 3.5.1.6). Catalysed by beta-ureidopropionase / N-carbamoyl-L-amino-acid hydrolase: PPUBIRD1_3138, PPUBIRD1_0665, PPUBIRD1_1786.
4. New starting compound: Thymine => (R)-5,6-Dihydrothymine. (R)-5,6-Dihydrothymine + NAD+ <=> Thymine + NADH + H+ (R11026, EC 1.3.1.1). Catalysed by dihydropyrimidine dehydrogenase (NAD+) subunit PreT: PPUBIRD1_1783; dihydropyrimidine dehydrogenase (NAD+) subunit PreA: PPUBIRD1_1782.
5. (R)-5,6-Dihydrothymine => (R)-3-Ureidoisobutyrate. (R)-5,6-Dihydrothymine + H2O <=> (R)-3-Ureidoisobutyrate (R03055, EC 3.5.2.2). Catalysed by dihydropyrimidinase: PPUBIRD1_1784.
6. (R)-3-Ureidoisobutyrate => (R)-3-Amino-2-methylpropanoate. (R)-3-Ureidoisobutyrate + H2O <=> (R)-3-Amino-2-methylpropanoate + CO2 + Ammonia (R04666, EC 3.5.1.6). Catalysed by beta-ureidopropionase / N-carbamoyl-L-amino-acid hydrolase: PPUBIRD1_3138, PPUBIRD1_0665, PPUBIRD1_1786.

Further reactions
  Propanoyl-CoA <=> Propenoyl-CoA. Electron-transferring flavoprotein + Propanoyl-CoA <=> Reduced electron-transferring flavoprotein + Propenoyl-CoA (R04432, EC 1.3.8.1). Catalysed by butyryl-CoA dehydrogenase: PPUBIRD1_3435.
  Propenoyl-CoA <=> 3-Hydroxypropionyl-CoA. 3-Hydroxypropionyl-CoA <=> Propenoyl-CoA + H2O (R03045, EC 4.2.1.17). Catalysed by enoyl-CoA hydratase: PPUBIRD1_2488, fadB_2 (PPUBIRD1_3434), PPUBIRD1_2450; 3-hydroxyacyl-CoA dehydrogenase / enoyl-CoA hydratase / 3-hydroxybutyryl-CoA epimerase / enoyl-CoA isomerase: fadB_3 (PPUBIRD1_3518).
  3-Oxopropanoate => Acetyl-CoA. 3-Oxopropanoate + CoA + NAD+ <=> Acetyl-CoA + CO2 + NADH + H+ (R00705, EC 1.2.1.18, 1.2.1.27). Catalysed by malonate-semialdehyde dehydrogenase (acetylating) / methylmalonate-semialdehyde dehydrogenase: mmsA (PPUBIRD1_0647), PPUBIRD1_4365.
  3-Oxopropanoate => Acetyl-CoA. 3-Oxopropanoate + CoA + NADP+ <=> Acetyl-CoA + CO2 + NADPH + H+ (R00706, EC 1.2.1.18). Catalysed by malonate-semialdehyde dehydrogenase (acetylating) / methylmalonate-semialdehyde dehydrogenase: mmsA, PPUBIRD1_4365.
  3-Oxopropanoate <=> beta-Alanine. L-Alanine + 3-Oxopropanoate <=> Pyruvate + beta-Alanine (R00907, EC 2.6.1.18). Catalysed by beta-alanine--pyruvate transaminase: PPUBIRD1_0646.
  beta-Alanine => Pantothenate. ATP + (R)-Pantoate + beta-Alanine <=> AMP + Diphosphate + Pantothenate (R02473, EC 6.3.2.1). Catalysed by pantoate--beta-alanine ligase: panC (PPUBIRD1_4401).
  3-Aminopropanal => beta-Alanine. 3-Aminopropanal + NAD+ + H2O <=> beta-Alanine + NADH + H+ (R00904, EC 1.2.1.3). Catalysed by aldehyde dehydrogenase (NAD+): PPUBIRD1_2101.
  4-Aminobutyraldehyde => 4-Aminobutanoate. 4-Aminobutyraldehyde + NAD+ + H2O <=> 4-Aminobutanoate + NADH + H+ (R02549, EC 1.2.1.19, 1.2.1.3). Catalysed by aldehyde dehydrogenase (NAD+): PPUBIRD1_2101; aminobutyraldehyde dehydrogenase: PPUBIRD1_4077.

Modules complete in this genome
  Pyrimidine degradation, uracil => beta-alanine, thymine => 3-aminoisobutanoate (M00046)
